55148.0 (lanl/friendlyNets): Peptidoglycan biosynthesis
Organism: Deinococcus proteolyticus
6 reactions and 4 genes.
The model file names no subsystems; reactions are grouped by the subsystem or pathway that their identifiers have in BiGG, VMH, KEGG or MetaCyc, so a group may be only a fragment of its pathway.

1. UDP-N-acetylmuramoyl-L-alanyl-D-glutamyl-L-lysine:alanyl-D-alanine, EC 6.3.2.10
   Ala-Ala + UDP-N-acetylmuramoyl-L-alanyl-gamma-D-glutamyl-L-lysine + ATP => ADP + Phosphate + H+ + UDPMurAc(oyl-L-Ala-D-gamma-Glu-L-Lys-D-Ala-D-Ala)  (cytosol)
   Genes: ADY25852.1

2. UDPMurAc(oyl-L-Ala-D-gamma-Glu-L-Lys-D-Ala-D-Ala):undecaprenyl-phosphate phospho-N-acetylmuramoyl-pentapeptide-transferase, EC 2.7.8.13
   Undecaprenylphosphate + UDPMurAc(oyl-L-Ala-D-gamma-Glu-L-Lys-D-Ala-D-Ala) <=> MurAc(oyl-L-Ala-D-gamma-Glu-L-Lys-D-Ala-D-Ala)-diphospho- undecaprenol + UMP  (cytosol)
   Genes: ADY26265.1

3. UDP-N-acetylmuramoyl-L-alanyl-gamma-D-glutamyl-meso-2,6-diaminopimeloyl-D-alanyl-D-alanine:undecaprenyl-phosphate phospho-N-acetylmuramoyl-pentapeptide-transferase, EC 2.7.8.13
   UDP-N-acetylmuramoyl-L-alanyl-D-glutamyl-6-carboxy-L-lysyl-D-alanyl- D-alanine + Undecaprenylphosphate <=> UMP + Undecaprenyl-diphospho-N-acetylmuramoyl-L-alanyl-D-glutamyl-meso-2-6-diaminopimeloyl-D-alanyl-D-alanine  (cytosol)
   Genes: ADY26265.1

4. UDP-N-acetyl-D-glucosamine:undecaprenyl-diphospho-N-acetylmuramoyl-L-alanyl-gamma-D-glutamyl-meso-2,6-diaminopimeloyl-D-alanyl-D-alanine 4-beta-N-acetylglucosaminlytransferase, EC 2.4.1.227
   UDP-N-acetylglucosamine + Undecaprenyl-diphospho-N-acetylmuramoyl-L-alanyl-D-glutamyl-meso-2-6-diaminopimeloyl-D-alanyl-D-alanine <=> UDP + Undecaprenyl-diphospho-N-acetylmuramoyl--N-acetylglucosamine-L-ala-D-glu-meso-2-6-diaminopimeloyl-D-ala-D-ala  (cytosol)
   Genes: ADY26918.1

5. UDP-N-acetyl-D-glucosamine:N-acetyl-alpha-D-muramyl(oyl-L-Ala-gamma-D-Glu-L-Lys-D-Ala-D-Ala)-diphosphoundecaprenol 4-beta-N-acetylglucosaminlytransferase, EC 2.4.1.227
   UDP-N-acetylglucosamine + MurAc(oyl-L-Ala-D-gamma-Glu-L-Lys-D-Ala-D-Ala)-diphospho- undecaprenol <=> Undecaprenyl-diphospho-N-acetylmuramoyl-(N-acetylglucosamine)-L-alanyl-gamma-D-glutamyl-L-lysyl-D-alanyl-D-alanine + UDP  (cytosol)
   Genes: ADY26918.1

6. Undecaprenyl-diphosphate phosphohydrolase, EC 3.6.1.27
   H2O + Bactoprenyl diphosphate => Phosphate + 2 H+ + Undecaprenylphosphate  (cytosol)
   Genes: ADY26538.1